1263062.0 (lanl/friendlyNets): Amino sugar and nucleotide sugar metabolism
Organism: Eshraghiella crossota CAG:259
9 reactions and 7 genes.
The model file names no subsystems; reactions are grouped by the subsystem or pathway that their identifiers have in BiGG, VMH, KEGG or MetaCyc, so a group may be only a fragment of its pathway.

1. UDP-N-acetylmuramate:NADP+ oxidoreductase (rxn02285_c0), EC 1.1.1.158, 1.3.1.98
   NADP + UDP-MurNAc ⇌ UDP-N-acetylglucosamine enolpyruvate + NADPH + H+  (cytosol)
   Genes: CCY75407.1

2. chitobiose N-acetylglucosaminohydrolase (rxn00016_c0), EC 3.2.1.52
   Chitobiose + H2O → 2 N-Acetyl-D-glucosamine  (cytosol)
   Genes: CCY76714.1

3. Acetyl-CoA:D-glucosamine-1-phosphate N-acetyltransferase (rxn03638_c0), EC 2.3.1.157
   D-Glucosamine1-phosphate + Acetyl-CoA → N-Acetyl-D-glucosamine1-phosphate + CoA + H+  (cytosol)
   Genes: CCY77689.1

4. UTP:N-acetyl-alpha-D-glucosamine-1-phosphate uridylyltransferase (rxn00293_c0), EC 2.7.7.23
   UTP + N-Acetyl-D-glucosamine1-phosphate → PPi + UDP-N-acetylglucosamine  (cytosol)
   Genes: CCY77689.1 or CCY75706.1

5. Phosphoenolpyruvate:UDP-N-acetyl-D-glucosamine 1-carboxyvinyl-transferase (rxn00461_c0), EC 2.5.1.7
   UDP-N-acetylglucosamine + Phosphoenolpyruvate → Phosphate + UDP-N-acetylglucosamine enolpyruvate  (cytosol)
   Genes: CCY76935.1

6. UDP-N-acetyl-D-glucosamine 4-epimerase (rxn00295_c0), EC 5.1.3.2, 5.1.3.7
   UDP-N-acetylglucosamine → UDP-N-acetyl-D-galactosamine  (cytosol)

7. UDP-N-acetyl-D-glucosamine 2-epimerase (rxn00297_c0), EC 5.1.3.14
   UDP-N-acetylglucosamine → UDP-N-acetyl-D-mannosamine  (cytosol)

8. D-Glucosamine 1-phosphate 1,6-phosphomutase (rxn01485_c0), EC 5.4.2.10
   D-Glucosamine1-phosphate ⇌ D-Glucosamine phosphate  (cytosol)
   Genes: CCY76133.1 or CCY76113.1

9. N-Acetyl-D-glucosamine 1-phosphate 1,6-phosphomutase (rxn01505_c0), EC 5.4.2.3
   N-Acetyl-D-glucosamine 6-phosphate → N-Acetyl-D-glucosamine1-phosphate  (cytosol)

Genes: CCY75407.1, CCY76935.1, CCY76714.1, CCY77689.1, CCY76133.1, CCY76113.1, CCY75706.1